One subsystem of filtered-Reactions.tbl (DriesClose/Validation-PaRMMoSaHN), a genome-scale metabolic model of an organism or community that the file does not name: 4 reactions and 1 gene.

- NAD + 1,2-Ethanediol <=> H+ + NADH + Glycolaldehyde in the cytosol. 1,2-Ethanediol:NAD+ oxidoreductase (EC 1.1.1.77), encoded by EABAIN_11850.
- NAD + 1,2-Propanediol <=> H+ + NADH + L-Lactaldehyde in the cytosol. Propane-1,2-diol:NAD+ oxidoreductase (EC 1.1.1.77), encoded by EABAIN_11850.
- NAD + (2S)-propane-1,2-diol <=> H+ + NADH + L-Lactaldehyde in the cytosol. (S)-Propane-1,2-diol:NAD+ oxidoreductase (EC 1.1.1.77), encoded by EABAIN_11850.
- NAD + (R)-1,2-Propanediol <=> H+ + NADH + D-Lactaldehyde in the cytosol. (R)-Propane-1,2-diol:NAD+ oxidoreductase (EC 1.1.1.77), encoded by EABAIN_11850.

Subsystem: ethylene glycol degradation